One subsystem of Reference model ecol, a genome-scale metabolic model of Escherichia coli str. K-12 substr. MG1655: 10 reactions and 39 genes.
The model file names no subsystems; reactions are grouped by the subsystem or pathway that their identifiers have in BiGG, VMH, KEGG or MetaCyc, so a group may be only a fragment of its pathway.

reaction | equation | compartment | EC | gene rule | PMID
acetate kinase | Acetate + ATP <-> Acetyl phosphate + ADP | cytoplasm | 2.7.2.1 | tdcD or ackA or purT | -
phosphotransacetylase | Acetyl-CoA + Phosphate <-> Acetyl phosphate + CoA | cytoplasm | 2.3.1.8 | pta or eutD | -
acetyl-CoA synthetase | Acetate + ATP + CoA -> Acetyl-CoA + AMP + Diphosphate | cytoplasm | 6.2.1.1 | acs | -
acetaldehyde dehydrogenase (acetylating) | Acetaldehyde + CoA + NAD+ <-> Acetyl-CoA + H+ + NADH | cytoplasm | 1.2.1.10 | mhpF or adhE | -
pyruvate synthase | CoA + 2 flavodoxin semi oxidized + Pyruvate <-> Acetyl-CoA + CO2 + 2 Flavodoxin reduced + H+ | cytoplasm | 1.2.7.1 | (fldA and ydbK) or (fldB and ydbK) | -
alcohol dehydrogenase (ethanol) | Ethanol + NAD+ <-> Acetaldehyde + H+ + NADH | cytoplasm | 1.1.1.1 | adhP or adhE or frmA | -
D-lactate dehydrogenase | D-Lactate + NAD+ <-> H+ + NADH + Pyruvate | cytoplasm | 1.1.1.28 | dld or ldhA | -
pyruvate formate lyase | CoA + Pyruvate -> Acetyl-CoA + Formate | cytoplasm | 2.3.1.54 | (pflA and pflB) or (pflA and tdcE) or (pflD and pflC) or ((pflA and pflB) and grcA) | -
Formate-hydrogen lyase | Formate + H+ -> CO2 + H2 | cytoplasm | - | (fdhF and (hyfA and hyfB and hyfC and hyfD and hyfE and hyfF and hyfG and hyfH and hyfI and hyfJ)) or (fdhF and (hycG and hycF and hycE and hycD and hycC and hycB)) | - Closed in the default model.
oxaloacetate decarboxylase | H+ + Oxaloacetate -> CO2 + Pyruvate | cytoplasm | 4.1.1.3 | eda | -

Genes: mhpF, adhE, tdcD, ackA, purT, acs, adhP, frmA, fdhF, hyfA, hyfB, hyfC, hyfD, hyfE, hyfF, hyfG, hyfH, hyfI, hyfJ, hycG, hycF, hycE, hycD, hycC, hycB, dld, ldhA, eda, pflA, pflB, tdcE, pflD, pflC, grcA, fldA, ydbK, fldB, pta, eutD

Subsystem: Pyruvate Metabolism